Cardiolipin Biosynthesis CL(8:0/12:0/i-15:0/25:0) (SMP0668403)

Organism: Rattus norvegicus
Category: Metabolite Pathway / Metabolic
Propagated by homology from SMP0227405

Summary:
Cardiolipin (CL) is an important component of the inner mitochondrial membrane where it constitutes about 20% of the total lipid composition. It is essential for the optimal function of numerous enzymes that are involved in mitochondrial energy metabolism (Wikipedia). Cardiolipin biosynthesis occurs mainly in the mitochondria, but there also exists an alternative synthesis route for CDP-diacylglycerol that takes place in the endoplasmic reticulum. This second route may supplement this pathway. All membrane-localized enzymes are coloured dark green in the image. First, dihydroxyacetone phosphate (or glycerone phosphate) from glycolysis is used by the cytosolic enzyme glycerol-3-phosphate dehydrogenase [NAD(+)] to synthesize sn-glycerol 3-phosphate. Second, the mitochondrial outer membrane enzyme glycerol-3-phosphate acyltransferase esterifies an acyl-group to the sn-1 position of sn-glycerol 3-phosphate to form 1-acyl-sn-glycerol 3-phosphate (lysophosphatidic acid or LPA). Third, the enzyme 1-acyl-sn-glycerol-3-phosphate acyltransferase converts LPA into phosphatidic acid (PA or 1,2-diacyl-sn-glycerol 3-phosphate) by esterifying an acyl-group to the sn-2 position of the glycerol backbone. PA is then transferred to the inner mitochondrial membrane to continue cardiolipin synthesis. Fourth, magnesium-dependent phosphatidate cytidylyltransferase catalyzes the conversion of PA into CDP-diacylglycerol. Fifth, CDP-diacylglycerol--glycerol-3-phosphate 3-phosphatidyltransferase synthesizes phosphatidylglycerophosphate (PGP). Sixth, phosphatidylglycerophosphatase and protein-tyrosine phosphatase dephosphorylates PGP to form phosphatidylglycerol (PG). Last, cardiolipin synthase catalyzes the synthesis of cardiolipin by transferring a phosphatidyl group from a second CDP-diacylglycerol to PG. It requires a divalent metal cation cofactor.

References:
PMID 15057822, PMID 22673903, PMID 15489334, PMID 15632090